Inorganic Ion Transport and Metabolism in an organism or community that the file does not name
Subsystem of NT5009 (franciscozorrilla/melanie_screen_GEMs), a genome-scale metabolic model of an organism or community that the file does not name. It holds 37 reactions and 26 genes.
The model file names no subsystems; reactions are grouped by the subsystem or pathway that their identifiers have in BiGG, VMH, KEGG or MetaCyc, so a group may be only a fragment of its pathway.

reaction | equation | compartment | EC | gene rule | PMID
CAt6pp: Calcium / sodium antiporter (1:1) | Calcium [cytosol] + Sodium [periplasm] <=> Sodium [cytosol] + Calcium [periplasm] | several | - | CP001107_1_2120 or CP001107_1_2848 | -
CLt3_2pp: Chloride transport out via proton antiport (2:1) (periplasm) | H+ [cytosol] + 2 Chloride [periplasm] => 2 Chloride [cytosol] + H+ [periplasm] | several | - | CP001107_1_1620 | -
CU1Opp: Cuprous Oxidase (Cu+1) | 4 Cu+ + 4 H+ + O2 => 4 Cu2+ + 2 H2O | periplasm | 1.16.3 | - | -
CU2tpp: Copper transport in via permease (no H+) | Cu2+ [periplasm] => Cu2+ [cytosol] | several | - | CP001107_1_2576 | -
FDMO: FMNH2-dependent monooxygenase | Reduced FMN + Isethionic acid + O2 => FMN + Glycolaldehyde + H+ + H2O + Sulfite | cytosol | 1.14.14.5 | - | -
FDMO2: FMNH2-dependent monooxygenase (methanesulfonate) | Reduced FMN + Methanesulfonate + O2 => Formaldehyde + FMN + H+ + H2O + Sulfite | cytosol | 1.14.14.5 | - | -
FDMO3: FMNH2-dependent monooxygenase (ethanesulfonate) | Ethanesulfonate + Reduced FMN + O2 => Acetaldehyde + FMN + H+ + H2O + Sulfite | cytosol | - | - | -
FDMO4: FMNH2-dependent monooxygenase (butanesulfonate) | Butanesulfonate + Reduced FMN + O2 => Butanal + FMN + H+ + H2O + Sulfite | cytosol | 1.14.14.5 | - | -
HG2t3pp: Mercury (Hg+2) transport out via proton antiport (periplasm) | Hg2+ [cytosol] + H+ [periplasm] => H+ [cytosol] + Hg2+ [periplasm] | several | - | CP001107_1_2768 | -
Kt2pp: Potassium transport in via proton symport (periplasm) | H+ [periplasm] + Potassium [periplasm] => H+ [cytosol] + Potassium [cytosol] | several | - | CP001107_1_2479 | -
MOBDabcpp: Molybdate transport via ABC system (periplasm) | ATP [cytosol] + H2O [cytosol] + Molybdate [periplasm] => ADP [cytosol] + H+ [cytosol] + Molybdate [cytosol] + Phosphate [cytosol] | several | 3.6.3.29 | CP001107_1_2190 or CP001107_1_2802 or (CP001107_1_1281 and CP001107_1_2190) or (CP001107_1_2190 and CP001107_1_2191) or (CP001107_1_2190 and CP001107_1_2648) or (CP001107_1_2190 and CP001107_1_2753) or (CP001107_1_1281 and CP001107_1_2190 and CP001107_1_2191) or (CP001107_1_2190 and CP001107_1_2191 and CP001107_1_2753) or (CP001107_1_2188 and CP001107_1_2189 and CP001107_1_2190 and CP001107_1_2191) | -
N2Otpp: Nitrious oxide transport (diffusion) | Nitrous oxide [periplasm] <=> Nitrous oxide [cytosol] | several | - | none (spontaneous) | -
NH4tpp: Ammonia reversible transport (periplasm) | Ammonium [periplasm] <=> Ammonium [cytosol] | several | - | none (spontaneous) | -
O2tpp: O2 transport via diffusion (periplasm) | O2 [periplasm] <=> O2 [cytosol] | several | - | none (spontaneous) | -
PIuabcpp: Phosphate transport via ABC system (uptake, periplasm) | ATP [cytosol] + H2O [cytosol] + Phosphate [periplasm] => ADP [cytosol] + H+ [cytosol] + 2 Phosphate [cytosol] | several | 3.6.3.27 | CP001107_1_2615 | -
SALCHS4FEabcpp: Salmochelin S4 Fe III transport via ABC system periplasm | ATP [cytosol] + H2O [cytosol] + Salmochelin-S4-Fe-III [periplasm] => ADP [cytosol] + H+ [cytosol] + Phosphate [cytosol] + Salmochelin-S4-Fe-III [cytosol] | several | - | CP001107_1_1948 | -
SALCHS4FER2: Salmochelin S4 Fe III reduction Fe III unloading | Reduced FMN + 2 Salmochelin-S4-Fe-III => 2 Fe2+ + FMN + 2 H+ + 2 Salmochelin-S4 | cytosol | - | - | -
FE2t3pp: Iron (Fe+2) transport out via proton antiport (periplasm) | Fe2+ [cytosol] + H+ [periplasm] => H+ [cytosol] + Fe2+ [periplasm] | several | - | CP001107_1_2768 | -
FE2abcpp: Iron (II) transport via ABC system (periplasm) | ATP [cytosol] + H2O [cytosol] + Fe2+ [periplasm] => ADP [cytosol] + Fe2+ [cytosol] + H+ [cytosol] + Phosphate [cytosol] | several | - | CP001107_1_1480 or CP001107_1_2142 | -
FE2tpp: Iron (+2) transport in via permease (no H+) | Fe2+ [periplasm] => Fe2+ [cytosol] | several | - | CP001107_1_2576 | -
SALCHS4tex: Salmochelin S4 transport secretion periplasm | H+ [periplasm] + Salmochelin-S4 [periplasm] => H+ [cytosol] + Salmochelin-S4 [extracellular space] | several | - | - | -
SULabcpp: Sulfate transport via ABC system (periplasm) | ATP [cytosol] + H2O [cytosol] + Sulfate [periplasm] => ADP [cytosol] + H+ [cytosol] + Phosphate [cytosol] + Sulfate [cytosol] | several | 3.6.3.25 | CP001107_1_2188 or CP001107_1_2190 or (CP001107_1_1281 and CP001107_1_2190) or (CP001107_1_2190 and CP001107_1_2191) or (CP001107_1_2190 and CP001107_1_2648) or (CP001107_1_2190 and CP001107_1_2753) or (CP001107_1_1281 and CP001107_1_2190 and CP001107_1_2191) or (CP001107_1_2190 and CP001107_1_2191 and CP001107_1_2753) or (CP001107_1_2188 and CP001107_1_2189 and CP001107_1_2190 and CP001107_1_2191) | -
TSULabcpp: Thiosulfate transport via ABC system (periplasm) | ATP [cytosol] + H2O [cytosol] + Thiosulfate [periplasm] => ADP [cytosol] + H+ [cytosol] + Phosphate [cytosol] + Thiosulfate [cytosol] | several | 3.6.3.25 | CP001107_1_2190 or (CP001107_1_1281 and CP001107_1_2190) or (CP001107_1_2190 and CP001107_1_2191) or (CP001107_1_2190 and CP001107_1_2648) or (CP001107_1_2190 and CP001107_1_2753) or (CP001107_1_1281 and CP001107_1_2190 and CP001107_1_2191) or (CP001107_1_2190 and CP001107_1_2191 and CP001107_1_2753) or (CP001107_1_2188 and CP001107_1_2189 and CP001107_1_2190 and CP001107_1_2191) | -
CD2t3pp: Cadmium (Cd+2) transport out via proton antiport (periplasm) | Cadmium [cytosol] + H+ [periplasm] => H+ [cytosol] + Cadmium [periplasm] | several | - | CP001107_1_2768 | -
CD2tpp: Cadmium (+2) transport in via permease (no H+) | Cadmium [periplasm] => Cadmium [cytosol] | several | - | CP001107_1_2576 | -
Cobalt2abcppI: Cobalt II transport via ABC system periplasm I | ATP [cytosol] + H2O [cytosol] + Co2+ [periplasm] => ADP [cytosol] + Co2+ [cytosol] + H+ [cytosol] + Phosphate [cytosol] | several | - | CP001107_1_2659 | -
COBALT2t3pp: Cobalt (Co+2) transport out via proton antiport (periplasm) | Co2+ [cytosol] + H+ [periplasm] => H+ [cytosol] + Co2+ [periplasm] | several | - | CP001107_1_2768 | -
COBALT2tpp: Cobalt transport in via permease (no H+) | Co2+ [periplasm] => Co2+ [cytosol] | several | - | CP001107_1_2576 | -
MN2t3pp: Manganese (Mn+2) transport out via proton antiport (periplasm) | Mn2+ [cytosol] + H+ [periplasm] => H+ [cytosol] + Mn2+ [periplasm] | several | - | CP001107_1_2768 | -
MN2tpp: Manganese transport in via permease (no H+) | Mn2+ [periplasm] => Mn2+ [cytosol] | several | - | CP001107_1_2576 | -
MNabc_1: Manganese Mn2 transport via ABC system periplasm | ATP [cytosol] + H2O [cytosol] + Mn2+ [periplasm] => ADP [cytosol] + H+ [cytosol] + Mn2+ [cytosol] + Phosphate [cytosol] | several | 3.6.3.35 | CP001107_1_2468 or (CP001107_1_1505 and CP001107_1_853 and CP001107_1_855) | -
NI2t3pp: Nickle (Ni+2) transport out via proton antiport (periplasm) | Nickel [cytosol] + H+ [periplasm] => H+ [cytosol] + Nickel [periplasm] | several | - | CP001107_1_2768 | -
NI2uabcpp: Nickel transport via ABC system (uptake, periplasm) | ATP [cytosol] + H2O [cytosol] + Nickel [periplasm] => ADP [cytosol] + H+ [cytosol] + Nickel [cytosol] + Phosphate [cytosol] | several | 3.6.3.24 | CP001107_1_2485 | -
ZN2abcpp: Zinc (Zn+2) ABC transporter, efflux (periplasm) | ATP [cytosol] + H2O [cytosol] + Zinc [cytosol] => ADP [cytosol] + H+ [cytosol] + Phosphate [cytosol] + Zinc [periplasm] | several | 3.6.3.5 | CP001107_1_2631 | -
ZN2tpp: Zinc transport in via permease (no H+) | Zinc [periplasm] => Zinc [cytosol] | several | - | CP001107_1_2576 | -
ZN2t3pp: Zinc (Zn+2) transport out via proton antiport (periplasm) | Zinc [cytosol] + H+ [periplasm] => H+ [cytosol] + Zinc [periplasm] | several | - | CP001107_1_2768 | -
ZNabcpp: Zinc (Zn+2) transport via ABC system (periplasm) | ATP [cytosol] + H2O [cytosol] + Zinc [periplasm] => ADP [cytosol] + H+ [cytosol] + Phosphate [cytosol] + Zinc [cytosol] | several | 3.6.3.5 | CP001107_1_1281 or CP001107_1_854 or (CP001107_1_1505 and CP001107_1_853 and CP001107_1_855) | -

Genes: CP001107_1_2120, CP001107_1_2848, CP001107_1_2768, CP001107_1_2576, CP001107_1_1620, CP001107_1_2659, CP001107_1_1480, CP001107_1_2142, CP001107_1_2479, CP001107_1_2468, CP001107_1_1505, CP001107_1_853, CP001107_1_855, CP001107_1_2190, CP001107_1_2802, CP001107_1_1281, CP001107_1_2191, CP001107_1_2648, CP001107_1_2753, CP001107_1_2188, CP001107_1_2189, CP001107_1_2485, CP001107_1_2615, CP001107_1_1948, CP001107_1_2631, CP001107_1_854